One subsystem of RBA model of TFA model of The Consensus Genome-Scale Metabolic Model of Yeast (SchubertP/DeleteriousGenes), a genome-scale metabolic model of Saccharomyces cerevisiae S288C: 19 reactions and 1 gene.

1. ADP transport, cytoplasm-vacuolar membrane
   ADP [cytoplasm] => ADP [vacuolar membrane] + flux forward coupling for R_tx_adp_c2vm [cytoplasm]

2. ATP transport, cytoplasm-vacuolar membrane
   ATP [cytoplasm] => ATP [vacuolar membrane] + flux forward coupling for R_tx_atp_c2vm [cytoplasm]

3. carbon dioxide transport, cytoplasm-vacuolar membrane
   carbon dioxide [cytoplasm] => carbon dioxide [vacuolar membrane] + flux forward coupling for R_tx_co2_c2vm [cytoplasm]

4. H2O transport, cytoplasm-vacuolar membrane
   H2O [cytoplasm] <=> H2O [vacuolar membrane]

5. H+ transport, cytoplasm-vacuolar membrane
   H+ [cytoplasm] => H+ [vacuolar membrane] + flux forward coupling for R_tx_h_c2vm [cytoplasm]

6. 1-phosphatidyl-1D-myo-inositol 3,5-bisphosphate (1-16:0, 2-16:1) transport, vacuolar membrane-cytoplasm
   1-phosphatidyl-1D-myo-inositol 3,5-bisphosphate (1-16:0, 2-16:1) [vacuolar membrane] <=> 1-phosphatidyl-1D-myo-inositol 3,5-bisphosphate (1-16:0, 2-16:1) [cytoplasm]

7. 1-phosphatidyl-1D-myo-inositol 3,5-bisphosphate (1-16:0, 2-18:1) transport, vacuolar membrane-cytoplasm
   1-phosphatidyl-1D-myo-inositol 3,5-bisphosphate (1-16:0, 2-18:1) [vacuolar membrane] <=> 1-phosphatidyl-1D-myo-inositol 3,5-bisphosphate (1-16:0, 2-18:1) [cytoplasm]

8. 1-phosphatidyl-1D-myo-inositol 3,5-bisphosphate (1-16:1, 2-16:1) transport, vacuolar membrane-cytoplasm
   1-phosphatidyl-1D-myo-inositol 3,5-bisphosphate (1-16:1, 2-16:1) [vacuolar membrane] <=> 1-phosphatidyl-1D-myo-inositol 3,5-bisphosphate (1-16:1, 2-16:1) [cytoplasm]

9. 1-phosphatidyl-1D-myo-inositol 3,5-bisphosphate (1-16:1, 2-18:1) transport, vacuolar membrane-cytoplasm
   1-phosphatidyl-1D-myo-inositol 3,5-bisphosphate (1-16:1, 2-18:1) [vacuolar membrane] <=> 1-phosphatidyl-1D-myo-inositol 3,5-bisphosphate (1-16:1, 2-18:1) [cytoplasm]

10. 1-phosphatidyl-1D-myo-inositol 3,5-bisphosphate (1-18:0, 2-16:1) transport, vacuolar membrane-cytoplasm
   1-phosphatidyl-1D-myo-inositol 3,5-bisphosphate (1-18:0, 2-16:1) [vacuolar membrane] <=> 1-phosphatidyl-1D-myo-inositol 3,5-bisphosphate (1-18:0, 2-16:1) [cytoplasm]

11. 1-phosphatidyl-1D-myo-inositol 3,5-bisphosphate (1-18:0, 2-18:1) transport, vacuolar membrane-cytoplasm
   1-phosphatidyl-1D-myo-inositol 3,5-bisphosphate (1-18:0, 2-18:1) [vacuolar membrane] <=> 1-phosphatidyl-1D-myo-inositol 3,5-bisphosphate (1-18:0, 2-18:1) [cytoplasm]

12. 1-phosphatidyl-1D-myo-inositol 3,5-bisphosphate (1-18:1, 2-16:1) transport, vacuolar membrane-cytoplasm
   1-phosphatidyl-1D-myo-inositol 3,5-bisphosphate (1-18:1, 2-16:1) [vacuolar membrane] <=> 1-phosphatidyl-1D-myo-inositol 3,5-bisphosphate (1-18:1, 2-16:1) [cytoplasm]

13. 1-phosphatidyl-1D-myo-inositol 3,5-bisphosphate (1-18:1, 2-18:1) transport, vacuolar membrane-cytoplasm
   1-phosphatidyl-1D-myo-inositol 3,5-bisphosphate (1-18:1, 2-18:1) [vacuolar membrane] <=> 1-phosphatidyl-1D-myo-inositol 3,5-bisphosphate (1-18:1, 2-18:1) [cytoplasm]

14. phosphate transport, cytoplasm-vacuolar membrane
   phosphate [cytoplasm] => phosphate [vacuolar membrane] + flux forward coupling for R_tx_pi_c2vm [cytoplasm] + fwd efficiency tx_pi_c2vm_enzyme [cytoplasm]
   Genes: PHO91 [YNR013C]

15. ADP transport, cytoplasm-vacuolar membrane (rev)
   ADP [vacuolar membrane] => ADP [cytoplasm] + flux reverse coupling for R_tx_adp_c2vm [cytoplasm]

16. ATP transport, cytoplasm-vacuolar membrane (rev)
   ATP [vacuolar membrane] => ATP [cytoplasm] + flux reverse coupling for R_tx_atp_c2vm [cytoplasm]

17. carbon dioxide transport, cytoplasm-vacuolar membrane (rev)
   carbon dioxide [vacuolar membrane] => carbon dioxide [cytoplasm] + flux reverse coupling for R_tx_co2_c2vm [cytoplasm]

18. H+ transport, cytoplasm-vacuolar membrane (rev)
   H+ [vacuolar membrane] => H+ [cytoplasm] + flux reverse coupling for R_tx_h_c2vm [cytoplasm]

19. phosphate transport, cytoplasm-vacuolar membrane (rev)
   phosphate [vacuolar membrane] => phosphate [cytoplasm] + flux reverse coupling for R_tx_pi_c2vm [cytoplasm] + rev efficiency tx_pi_c2vm_enzyme [cytoplasm]
   Genes: PHO91 [YNR013C]

Subsystem: Transport [c, vm]